KBase model GCF_000019225.1: Pantothenate and CoA biosynthesis
Organism: Cellvibrio japonicus Ueda107
11 reactions and 8 genes.
The model file names no subsystems; reactions are grouped by the subsystem or pathway that their identifiers have in BiGG, VMH, KEGG or MetaCyc, so a group may be only a fragment of its pathway.

1. ATP:pantothenate 4'-phosphotransferase, EC 2.7.1.33
   ATP + PAN <=> ADP + H+ + 4-phosphopantothenate  (cytosol)
   Genes: CJA_RS03310

2. (R)-4'-Phosphopantothenate:L-cysteine ligase, EC 6.3.2.5
   CTP + L-Cysteine + 4-phosphopantothenate => PPi + CMP + 2 H+ + (R)-4'-Phosphopantothenoyl-L-cysteine  (cytosol)
   Genes: CJA_RS16980

3. N-[(R)-4'-Phosphopantothenoyl]-L-cysteine carboxy-lyase, EC 4.1.1.36
   H+ + (R)-4'-Phosphopantothenoyl-L-cysteine => CO2 + Phosphopantetheine  (cytosol)
   Genes: CJA_RS16980

4. ATP:pantetheine-4'-phosphate adenylyltransferase, EC 2.7.7.3
   ATP + Phosphopantetheine <=> PPi + Dephospho-CoA  (cytosol)
   Genes: CJA_RS16890

5. ATP:dephospho-CoA 3'-phosphotransferase, EC 2.7.1.24
   ATP + Dephospho-CoA => ADP + CoA + H+  (cytosol)
   Genes: CJA_RS13195

6. (R)-4'-Phosphopantothenate:L-cysteine ligase, EC 6.3.2.5, 6.3.2.51
   ATP + L-Cysteine + 4-phosphopantothenate => PPi + AMP + 2 H+ + (R)-4'-Phosphopantothenoyl-L-cysteine  (cytosol)
   Genes: CJA_RS16980

7. (R)-Pantoate:NADP+ 2-oxidoreductase, EC 1.1.1.169
   NADP + Pantoate <=> NADPH + H+ + 2-Dehydropantoate  (cytosol)
   Genes: CJA_RS03260

8. 5,10-Methylenetetrahydrofolate:3-methyl-2-oxobutanoate hydroxymethyltransferase, EC 2.1.2.11
   H2O + 3-Methyl-2-oxobutanoate + 5-10-Methylenetetrahydrofolate <=> Tetrahydrofolate + 2-Dehydropantoate  (cytosol)
   Genes: CJA_RS01895

9. 2,3-Dihydroxy-3-methylbutanoate:NADP+ oxidoreductase (isomerizing), EC 1.1.1.86
   NADPH + H+ + ALCTT <=> NADP + 2,3-Dihydroxy-isovalerate  (cytosol)
   Genes: CJA_RS03260

10. 2,3-Dihydroxy-3-methylbutanoate hydro-lyase, EC 4.2.1.9
   2,3-Dihydroxy-isovalerate => H2O + 3-Methyl-2-oxobutanoate  (cytosol)
   Genes: CJA_RS02340 and CJA_RS09665

11. CoA:apo-[acyl-carrier-protein] pantetheinephosphotransferase, EC 2.7.8.-, 2.7.8.7
   CoA + apo-ACP => Adenosine 3-5-bisphosphate + ACP  (cytosol)

Genes: CJA_RS16980, CJA_RS02340, CJA_RS09665, CJA_RS13195, CJA_RS16890, CJA_RS03310, CJA_RS03260, CJA_RS01895